One subsystem of workspaceTestingODEs20thAug (franciscozorrilla/Chalmers-iGEM2018), a genome-scale metabolic model of an organism or community that the file does not name: 74 reactions.

- glyceraldehyde + H+ + NADPH <=> glycerol + NADP+ in the cytosol. HMR_0453 (EC 1.1.1.1, 1.1.1.2, 1.1.1.21, 1.1.1.72), no gene assigned.
- glyceraldehyde + H2O + NAD+ <=> glycerate + H+ + NADH in the cytosol. HMR_0456 (EC 1.2.1.3), no gene assigned.
- glycerol + NADP+ <=> glyceraldehyde + H+ + NADPH in the mitochondria. HMR_0458 (EC 1.1.1.1, 1.1.1.2, 1.1.1.21, 1.1.1.72), no gene assigned.
- glyceraldehyde + H2O + NAD+ <=> glycerate + H+ + NADH in the mitochondria. HMR_0459 (EC 1.2.1.3), no gene assigned.
- lauroyl-CoA + sn-glycerol-3-phosphate <=> 1-acylglycerol-3P-laur + CoA in the cytosol. HMR_0486 (EC 2.3.1.15), no gene assigned.
- sn-glycerol-3-phosphate + tridecanoyl-CoA <=> 1-acylglycerol-3P-tridec + CoA in the cytosol. HMR_0487 (EC 2.3.1.15), no gene assigned.
- myristoyl-CoA + sn-glycerol-3-phosphate <=> 1-acylglycerol-3P-myrist + CoA in the cytosol. HMR_0488 (EC 2.3.1.15), no gene assigned.
- (9E)-tetradecenoyl-CoA + sn-glycerol-3-phosphate <=> 1-acylglycerol-3P-9-tetrade + CoA in the cytosol. HMR_0489 (EC 2.3.1.15), no gene assigned.
- (7Z)-tetradecenoyl-CoA + sn-glycerol-3-phosphate <=> 1-acylglycerol-3P-7-tetrade + CoA in the cytosol. HMR_0490 (EC 2.3.1.15), no gene assigned.
- 5-tetradecenoyl-CoA + sn-glycerol-3-phosphate <=> 1-acylglycerol-3P-5-tetrade + CoA in the cytosol. HMR_0491 (EC 2.3.1.15), no gene assigned.
- pentadecanoyl-CoA + sn-glycerol-3-phosphate <=> 1-acylglycerol-3P-pentade + CoA in the cytosol. HMR_0492 (EC 2.3.1.15), no gene assigned.
- palmitoyl-CoA + sn-glycerol-3-phosphate <=> 1-acylglycerol-3P-palm + CoA in the cytosol. HMR_0493 (EC 2.3.1.15), no gene assigned.
- palmitoleoyl-CoA + sn-glycerol-3-phosphate <=> 1-acylglycerol-3P-palmn + CoA in the cytosol. HMR_0494 (EC 2.3.1.15), no gene assigned.
- 7-hexadecenoyl-CoA + sn-glycerol-3-phosphate <=> 1-acylglycerol-3P-7-hexade + CoA in the cytosol. HMR_0495 (EC 2.3.1.15), no gene assigned.
- heptadecanoyl-CoA + sn-glycerol-3-phosphate <=> 1-acylglycerol-3P-heptade + CoA in the cytosol. HMR_0496 (EC 2.3.1.15), no gene assigned.
- (10Z)-heptadecenoyl-CoA + sn-glycerol-3-phosphate <=> 1-acylglycerol-3P-10-heptade + CoA in the cytosol. HMR_0497 (EC 2.3.1.15), no gene assigned.
- 9-heptadecenoyl-CoA + sn-glycerol-3-phosphate <=> 1-acylglycerol-3P-9-heptade + CoA in the cytosol. HMR_0498 (EC 2.3.1.15), no gene assigned.
- sn-glycerol-3-phosphate + stearoyl-CoA <=> 1-acylglycerol-3P-stea + CoA in the cytosol. HMR_0499 (EC 2.3.1.15), no gene assigned.
- (13Z)-octadecenoyl-CoA + sn-glycerol-3-phosphate <=> 1-acylglycerol-3P-13-octade + CoA in the cytosol. HMR_0500 (EC 2.3.1.15), no gene assigned.
- cis-vaccenoyl-CoA + sn-glycerol-3-phosphate <=> 1-acylglycerol-3P-cis-vac + CoA in the cytosol. HMR_0501 (EC 2.3.1.15), no gene assigned.
- oleoyl-CoA + sn-glycerol-3-phosphate <=> 1-acylglycerol-3P-ol + CoA in the cytosol. HMR_0502 (EC 2.3.1.15), no gene assigned.
- (9E)-octadecenoyl-CoA + sn-glycerol-3-phosphate <=> 1-acylglycerol-3P-9-octade + CoA in the cytosol. HMR_0503 (EC 2.3.1.15), no gene assigned.
- (7Z)-octadecenoyl-CoA + sn-glycerol-3-phosphate <=> 1-acylglycerol-3P-7-octade + CoA in the cytosol. HMR_0504 (EC 2.3.1.15), no gene assigned.
- (6Z,9Z)-octadecadienoyl-CoA + sn-glycerol-3-phosphate <=> 1-acylglycerol-3P-6,9-octa + CoA in the cytosol. HMR_0505 (EC 2.3.1.15), no gene assigned.
- nonadecanoyl-CoA + sn-glycerol-3-phosphate <=> 1-acylglycerol-3P-nanode + CoA in the cytosol. HMR_0506 (EC 2.3.1.15), no gene assigned.
- eicosanoyl-CoA + sn-glycerol-3-phosphate <=> 1-acylglycerol-3P-eico + CoA in the cytosol. HMR_0507 (EC 2.3.1.15), no gene assigned.
- (13Z)-eicosenoyl-CoA + sn-glycerol-3-phosphate <=> 1-acylglycerol-3P-13-eicose + CoA in the cytosol. HMR_0508 (EC 2.3.1.15), no gene assigned.
- (11Z)-eicosenoyl-CoA + sn-glycerol-3-phosphate <=> 1-acylglycerol-3P-11-eico + CoA in the cytosol. HMR_0509 (EC 2.3.1.15), no gene assigned.
- 9-eicosenoyl-CoA + sn-glycerol-3-phosphate <=> 1-acylglycerol-3P-9-eicose + CoA in the cytosol. HMR_0510 (EC 2.3.1.15), no gene assigned.
- (8Z,11Z)-eicosadienoyl-CoA + sn-glycerol-3-phosphate <=> 1-acylglycerol-3P-8,11-eico + CoA in the cytosol. HMR_0511 (EC 2.3.1.15), no gene assigned.
- (5Z,8Z,11Z)-eicosatrienoyl-CoA + sn-glycerol-3-phosphate <=> 1-acylglycerol-3P-5,8,11-eico + CoA in the cytosol. HMR_0512 (EC 2.3.1.15), no gene assigned.
- heneicosanoyl-CoA + sn-glycerol-3-phosphate <=> 1-acylglycerol-3P-heneico + CoA in the cytosol. HMR_0513 (EC 2.3.1.15), no gene assigned.
- docosanoyl-CoA + sn-glycerol-3-phosphate <=> 1-acylglycerol-3P-docosa + CoA in the cytosol. HMR_0514 (EC 2.3.1.15), no gene assigned.
- (13Z)-docosenoyl-CoA + sn-glycerol-3-phosphate <=> 1-acylglycerol-3P-13-docose + CoA in the cytosol. HMR_0515 (EC 2.3.1.15), no gene assigned.
- (11Z)-docosenoyl-CoA + sn-glycerol-3-phosphate <=> 1-acylglycerol-3P-11-docose + CoA in the cytosol. HMR_0516 (EC 2.3.1.15), no gene assigned.
- sn-glycerol-3-phosphate + tricosanoyl-CoA <=> 1-acylglycerol-3P-trico + CoA in the cytosol. HMR_0517 (EC 2.3.1.15), no gene assigned.
- sn-glycerol-3-phosphate + tetracosanoyl-CoA <=> 1-acylglycerol-3P-tetraco + CoA in the cytosol. HMR_0518 (EC 2.3.1.15), no gene assigned.
- (15Z)-tetracosenoyl-CoA + sn-glycerol-3-phosphate <=> 1-acylglycerol-3P-15-tetra + CoA in the cytosol. HMR_0519 (EC 2.3.1.15), no gene assigned.
- hexacosanoyl-CoA + sn-glycerol-3-phosphate <=> 1-acylglycerol-3P-hexacosa + CoA in the cytosol. HMR_0520 (EC 2.3.1.15), no gene assigned.
- hexacosenoyl-CoA + sn-glycerol-3-phosphate <=> 1-acylglycerol-3P-hexecose + CoA in the cytosol. HMR_0521 (EC 2.3.1.15), no gene assigned.
- linolenoyl-CoA + sn-glycerol-3-phosphate <=> 1-acylglycerol-3P-linolen + CoA in the cytosol. HMR_0522 (EC 2.3.1.15), no gene assigned.
- (6Z,9Z,12Z,15Z)-octadecatetraenoyl-CoA + sn-glycerol-3-phosphate <=> 1-acylglycerol-3P-6,9,12,15-octa + CoA in the cytosol. HMR_0523 (EC 2.3.1.15), no gene assigned.
- (8Z,11Z,14Z,17Z)-eicosatetraenoyl-CoA + sn-glycerol-3-phosphate <=> 1-acylglycerol-3P-8,11,14,17-eico + CoA in the cytosol. HMR_0524 (EC 2.3.1.15), no gene assigned.
- (5Z,8Z,11Z,14Z,17Z)-eicosapentaenoyl-CoA + sn-glycerol-3-phosphate <=> 1-acylglycerol-3P-5,8,11,14,17-eico + CoA in the cytosol. HMR_0525 (EC 2.3.1.15), no gene assigned.
- (7Z,10Z,13Z,16Z,19Z)-docosapentaenoyl-CoA + sn-glycerol-3-phosphate <=> 1-acylglycerol-3P-7,10,13,16,19-docosa + CoA in the cytosol. HMR_0526 (EC 2.3.1.15), no gene assigned.
- (9Z,12Z,15Z,18Z,21Z)-tetracosapentaenoyl-CoA + sn-glycerol-3-phosphate <=> 1-acylglycerol-3P-9,12,15,18,21-tetra + CoA in the cytosol. HMR_0527 (EC 2.3.1.15), no gene assigned.
- (6Z,9Z,12Z,15Z,18Z,21Z)-tetracosahexaenoyl-CoA + sn-glycerol-3-phosphate <=> 1-acylglycerol-3P-6,9,12,15,18,21-tetra + CoA in the cytosol. HMR_0528 (EC 2.3.1.15), no gene assigned.
- (4Z,7Z,10Z,13Z,16Z,19Z)-docosahexaenoyl-CoA + sn-glycerol-3-phosphate <=> 1-acylglycerol-3P-4,7,10,13,16,19-doco + CoA in the cytosol. HMR_0529 (EC 2.3.1.15), no gene assigned.
- (11Z,14Z,17Z)-eicosatrienoyl-CoA + sn-glycerol-3-phosphate <=> 1-acylglycerol-3P-11,14,17-eico + CoA in the cytosol. HMR_0530 (EC 2.3.1.15), no gene assigned.
- 13,16,19-docosatrienoyl-CoA + sn-glycerol-3-phosphate <=> 1-acylglycerol-3P-13,16,19-doco + CoA in the cytosol. HMR_0531 (EC 2.3.1.15), no gene assigned.
- 10,13,16,19-docosatetraenoyl-CoA + sn-glycerol-3-phosphate <=> 1-acylglycerol-3P-10,13,16,19-doco + CoA in the cytosol. HMR_0532 (EC 2.3.1.15), no gene assigned.
- 12,15,18,21-tetracosatetraenoyl-CoA + sn-glycerol-3-phosphate <=> 1-acylglycerol-3P-12,15,18,21-tetra + CoA in the cytosol. HMR_0533 (EC 2.3.1.15), no gene assigned.
- linoleoyl-CoA + sn-glycerol-3-phosphate <=> 1-acylglycerol-3P-lin + CoA in the cytosol. HMR_0534 (EC 2.3.1.15), no gene assigned.
- gamma-linolenoyl-CoA + sn-glycerol-3-phosphate <=> 1-acylglycerol-3P-gamma-lin + CoA in the cytosol. HMR_0535 (EC 2.3.1.15), no gene assigned.
- dihomo-gamma-linolenoyl-CoA + sn-glycerol-3-phosphate <=> 1-acylglycerol-3P-dihomo-gamma + CoA in the cytosol. HMR_0536 (EC 2.3.1.15), no gene assigned.
- arachidonyl-CoA + sn-glycerol-3-phosphate <=> 1-acylglycerol-3P-arach + CoA in the cytosol. HMR_0537 (EC 2.3.1.15), no gene assigned.
- (7Z,10Z,13Z,16Z)-docosatetraenoyl-CoA + sn-glycerol-3-phosphate <=> 1-acylglycerol-3P-7,10,13,16-docosa + CoA in the cytosol. HMR_0538 (EC 2.3.1.15), no gene assigned.
- (9Z,12Z,15Z,18Z)-tetracosatetraenoyl-CoA + sn-glycerol-3-phosphate <=> 1-acylglycerol-3P-9,12,15,18-tetraco + CoA in the cytosol. HMR_0539 (EC 2.3.1.15), no gene assigned.
- (6Z,9Z,12Z,15Z,18Z)-tetracosapentaenoyl-CoA + sn-glycerol-3-phosphate <=> 1-acylglycerol-3P-6,9,12,15,18-tetraco + CoA in the cytosol. HMR_0540 (EC 2.3.1.15), no gene assigned.
- (4Z,7Z,10Z,13Z,16Z)-docosapentaenoyl-CoA + sn-glycerol-3-phosphate <=> 1-acylglycerol-3P-4,7,10,13,16-docosa + CoA in the cytosol. HMR_0541 (EC 2.3.1.15), no gene assigned.
- (11Z,14Z)-eicosadienoyl-CoA + sn-glycerol-3-phosphate <=> 1-acylglycerol-3P-11,14-eicosa + CoA in the cytosol. HMR_0542 (EC 2.3.1.15), no gene assigned.
- (13Z,16Z)-docosadienoyl-CoA + sn-glycerol-3-phosphate <=> 1-acylglycerol-3P-13,16-docosa + CoA in the cytosol. HMR_0543 (EC 2.3.1.15), no gene assigned.
- 10,13,16-docosatrienoyl-CoA + sn-glycerol-3-phosphate <=> 1-acylglycerol-3P-10,13,16-docosa + CoA in the cytosol. HMR_0544 (EC 2.3.1.15), no gene assigned.
- 1-acylglycerol-LD-TG1 pool + ATP <=> 1-acylglycerol-3P-LD-TG1 pool + ADP in the cytosol. HMR_0673 (EC 2.7.1.94), no gene assigned.
- 1-acylglycerol-3P-LD-TG1 pool + acyl-CoA-LD-TG2 pool <=> CoA + phosphatidate-LD-TAG pool in the cytosol. HMR_0588 (EC 2.3.1.51), no gene assigned.
- H2O + phosphatidate-LD-TAG pool <=> 1,2-diacylglycerol-LD-TAG pool + Pi in the cytosol. HMR_0596 (EC 3.1.3.4), no gene assigned.
- 1-acylglycerol-LD-PC pool + ATP <=> 1-acylglycerol-3P-LD-PC pool + ADP in the cytosol. HMR_0674 (EC 2.7.1.94), no gene assigned.
- 1-acylglycerol-LD-PE pool + ATP <=> 1-acylglycerol-3P-LD-PE pool + ADP in the cytosol. HMR_0675 (EC 2.7.1.94), no gene assigned.
- 1-acylglycerol-LD-PS pool + ATP <=> 1-acylglycerol-3P-LD-PS pool + ADP in the cytosol. HMR_0676 (EC 2.7.1.94), no gene assigned.
- 1-acylglycerol-LD-PI pool + ATP <=> 1-acylglycerol-3P-LD-PI pool + ADP in the cytosol. HMR_0677 (EC 2.7.1.94), no gene assigned.
- 1-acylglycerol-LD-SM pool + ATP <=> 1-acylglycerol-3P-LD-SM pool + ADP in the cytosol. Acylglycerol Kinase (EC 2.7.1.94), no gene assigned.
- DHAP + H2O <=> glycerone + Pi in the extracellular. HMR_4390 (EC 3.1.3.1), no gene assigned.
- H2O + PC-LD pool <=> 2-lysolecithin pool + fatty acid-LD-PC pool in the lysosome. HMR_5254 (EC 3.1.1.4), no gene assigned.
- 1-alkyl-2-acylglycerol + CDP-ethanolamine <=> 1-alkyl-2-acylglycerophosphoethanolamine + CMP in the cytosol. HMR_7599 (EC 2.7.8.1), no gene assigned.

Subsystem: Glycerolipid metabolism